# Microbial metabolism in diverse environments - Pseudoalteromonas sp. A25 (part 2 of 2)
KEGG pathway psaz01120
Organism: Pseudoalteromonas sp. A25 (Prokaryotes > Bacteria > other Gammaproteobacteria > Pseudoalteromonas)
Genes are placed on KEGG's reference pathway by orthology. The organism may not use every step.

## Further reactions
(S)-Malate <=> Pyruvate + CO2. (S)-Malate + NADP+ <=> Pyruvate + CO2 + NADPH + H+ (R00216, EC 1.1.1.40). Catalysed by malate dehydrogenase (oxaloacetate-decarboxylating)(NADP+): PA25_30910.
Glycolate <=> Glyoxylate. Glycolate + NADP+ <=> Glyoxylate + NADPH + H+ (R00465, EC 1.1.1.79). Catalysed by glyoxylate/hydroxypyruvate reductase: ghrA.
Glycolate <=> Glyoxylate. Glycolate + NAD+ <=> Glyoxylate + NADH + H+ (R00717, EC 1.1.1.29). Catalysed by glycerate dehydrogenase: hprA.
Fumarate + Acetoacetate <=> 4-Fumarylacetoacetate. Acetoacetate + Fumarate <=> 4-Fumarylacetoacetate + H2O (R01364, EC 3.7.1.2). Catalysed by fumarylacetoacetase: fahA (PA25_08260).
(S)-Malate <=> Glyoxylate. (S)-Malate + CoA <=> Acetyl-CoA + H2O + Glyoxylate (R00472, EC 2.3.3.9). Catalysed by malate synthase: glcB (PA25_39190).
Pyruvate <=> Phosphoenolpyruvate. ATP + Pyruvate <=> ADP + Phosphoenolpyruvate (R00200, EC 2.7.1.40). Catalysed by pyruvate kinase: PA25_18490.
Pyruvate <=> Acetyl-CoA. Pyruvate + CoA + NAD+ <=> Acetyl-CoA + CO2 + NADH + H+ (R00209, EC 1.2.1.104). Catalysed by pyruvate dehydrogenase E1 component: PA25_26270; dihydrolipoyl dehydrogenase: lpdA (PA25_26250); pyruvate dehydrogenase E2 component (dihydrolipoyllysine-residue acetyltransferase): PA25_26260.
Succinate semialdehyde <=> Succinate. Succinate semialdehyde + NAD+ + H2O <=> Succinate + NADH + H+ (R00713, EC 1.2.1.16). Catalysed by succinate-semialdehyde dehydrogenase / glutarate-semialdehyde dehydrogenase: PA25_05560.
Succinate semialdehyde <=> Succinate. Succinate semialdehyde + NADP+ + H2O <=> Succinate + NADPH + H+ (R00714, EC 1.2.1.16, 1.2.1.79). Catalysed by succinate-semialdehyde dehydrogenase / glutarate-semialdehyde dehydrogenase: PA25_05560.
L-Glutamate <=> L-Glutamine. 2 L-Glutamate + NADP+ <=> L-Glutamine + 2-Oxoglutarate + NADPH + H+ (R00114, EC 1.4.1.13). Catalysed by glutamate synthase (NADPH) large chain: gltB; glutamate synthase (NADPH) small chain: gltD.
L-Glutamate <=> 2-Oxoglutarate. L-Glutamate + NAD+ + H2O <=> 2-Oxoglutarate + Ammonia + NADH + H+ (R00243, EC 1.4.1.2). Catalysed by glutamate dehydrogenase: gdh (PA25_17870).
2-Oxoglutarate <=> Succinyl-CoA. 2-Oxoglutarate + CoA + NAD+ <=> Succinyl-CoA + CO2 + NADH + H+ (R08549, EC 1.2.1.105). Catalysed by 2-oxoglutarate dehydrogenase E1 component: sucA (PA25_17660); dihydrolipoyl dehydrogenase: lpdA; 2-oxoglutarate dehydrogenase E2 component (dihydrolipoamide succinyltransferase): sucB (PA25_17650).
L-Glutamate <=> L-Glutamyl-tRNA(Glu). tRNA(Glu) + L-Glutamate + ATP <=> L-Glutamyl-tRNA(Glu) + Diphosphate + AMP (R05578, EC 6.1.1.17). Catalysed by glutamyl-tRNA synthetase: gltX (PA25_26470).
L-Glutamyl-tRNA(Glu) <=> (S)-4-Amino-5-oxopentanoate. L-Glutamyl-tRNA(Glu) + NADPH + H+ <=> (S)-4-Amino-5-oxopentanoate + tRNA(Glu) + NADP+ (R04109, EC 1.2.1.70). Catalysed by glutamyl-tRNA reductase: hemA (PA25_23760).
(S)-4-Amino-5-oxopentanoate <=> 5-Aminolevulinate. 5-Aminolevulinate <=> (S)-4-Amino-5-oxopentanoate (R02272, EC 5.4.3.8). Catalysed by glutamate-1-semialdehyde 2,1-aminomutase: hemL (PA25_06670), PA25_10810.
5-Aminolevulinate <=> Porphobilinogen. 2 5-Aminolevulinate <=> Porphobilinogen + 2 H2O (R00036, EC 4.2.1.24). Catalysed by porphobilinogen synthase: hemB (PA25_31550).
Porphobilinogen <=> Hydroxymethylbilane. 4 Porphobilinogen + H2O <=> Hydroxymethylbilane + 4 Ammonia (R00084, EC 2.5.1.61). Catalysed by hydroxymethylbilane synthase: hemC (PA25_00760).
Uroporphyrinogen III <=> Precorrin 2. 2 S-Adenosyl-L-methionine + Uroporphyrinogen III <=> 2 S-Adenosyl-L-homocysteine + Precorrin 2 (R03194, EC 2.1.1.107). Catalysed by uroporphyrin-III C-methyltransferase / precorrin-2 dehydrogenase / sirohydrochlorin ferrochelatase: cysG2 (PA25_31170).
Precorrin 2 <=> Sirohydrochlorin. Precorrin 2 + NAD+ <=> Sirohydrochlorin + NADH + H+ (R03947, EC 1.3.1.76). Catalysed by uroporphyrin-III C-methyltransferase / precorrin-2 dehydrogenase / sirohydrochlorin ferrochelatase: cysG2.
Isocitrate <=> Glyoxylate. Isocitrate <=> Succinate + Glyoxylate (R00479, EC 4.1.3.1). Catalysed by isocitrate/methylisocitrate lyase: PA25_39200.
Isocitrate <=> 2-Oxoglutarate. Isocitrate + NAD+ <=> 2-Oxoglutarate + CO2 + NADH + H+ (R00709, EC 1.1.1.41). Catalysed by isocitrate dehydrogenase (NAD+): PA25_32920.
3-Phospho-D-glycerate <=> 3-Phosphonooxypyruvate. 3-Phospho-D-glycerate + NAD+ <=> 3-Phosphonooxypyruvate + NADH + H+ (R01513, EC 1.1.1.95). Catalysed by D-3-phosphoglycerate dehydrogenase / 2-oxoglutarate reductase: serA (PA25_26860).
Glycerone phosphate <=> Methylglyoxal. Glycerone phosphate <=> Methylglyoxal + Orthophosphate (R01016, EC 4.2.3.3). Catalysed by methylglyoxal synthase: mgsA (PA25_08190).
D-Ribose 5-phosphate <=> 5-Phospho-alpha-D-ribose 1-diphosphate. ATP + D-Ribose 5-phosphate <=> AMP + 5-Phospho-alpha-D-ribose 1-diphosphate (R01049, EC 2.7.6.1). Catalysed by ribose-phosphate pyrophosphokinase: prs (PA25_23790).
Glutaconyl-1-CoA <=> Crotonoyl-CoA. Glutaconyl-1-CoA <=> Crotonoyl-CoA + CO2 (R03028, EC 1.3.8.6, 7.2.4.5). Catalysed by carboxybiotin decarboxylase: oadB (PA25_07330).
L-Serine <=> O-Acetyl-L-serine. L-Serine + Acetyl-CoA <=> O-Acetyl-L-serine + CoA (R00586, EC 2.3.1.30). Catalysed by serine O-acetyltransferase: PA25_26420.
Hydrogen sulfide + O-Acetyl-L-serine <=> Acetate + L-Cysteine. O-Acetyl-L-serine + Hydrogen sulfide <=> L-Cysteine + Acetate (R00897, EC 2.5.1.47). Catalysed by cysteine synthase: cysK (PA25_20660).
L-Serine <=> 5,10-Methylenetetrahydromethanopterin. L-Serine + 5,6,7,8-Tetrahydromethanopterin <=> 5,10-Methylenetetrahydromethanopterin + Glycine + H2O (R09099, EC 2.1.2.1). Catalysed by glycine hydroxymethyltransferase: glyA.
2-Phospho-D-glycerate <=> 3-Phospho-D-glycerate (R01518, EC 5.4.2.12). Catalysed by 2,3-bisphosphoglycerate-independent phosphoglycerate mutase: gpmI (PA25_27090).
alpha-D-Glucose 6-phosphate <=> beta-D-Fructose 6-phosphate (R02740, EC 5.3.1.9). Catalysed by glucose-6-phosphate isomerase: pgi.
Homogentisate <=> 4-Maleylacetoacetate. Homogentisate + Oxygen <=> 4-Maleylacetoacetate (R02519, EC 1.13.11.5). Catalysed by homogentisate 1,2-dioxygenase: hmgA_1 (PA25_34050).
4-Maleylacetoacetate <=> 4-Fumarylacetoacetate (R03181, EC 5.2.1.2). Catalysed by maleylacetoacetate isomerase: hmgA_2 (PA25_34060).
4-Hydroxybenzoate <=> Phenol. 4-Hydroxybenzoate <=> Phenol + CO2 (R01238, EC 4.1.1.61). Catalysed by flavin prenyltransferase: ubiX (PA25_04970).
S-(Hydroxymethyl)glutathione <=> S-Formylglutathione. S-(Hydroxymethyl)glutathione + NAD+ <=> S-Formylglutathione + NADH + H+ (R06983, EC 1.1.1.284). Catalysed by S-(hydroxymethyl)glutathione dehydrogenase / alcohol dehydrogenase: frmA (PA25_13960).
S-Formylglutathione <=> Formate. S-Formylglutathione + H2O <=> Formate + Glutathione (R00527, EC 3.1.2.12). Catalysed by S-formylglutathione hydrolase: yeiG (PA25_13950).
L-Aspartate 4-semialdehyde <=> (2S,4S)-4-Hydroxy-2,3,4,5-tetrahydrodipicolinate. L-Aspartate 4-semialdehyde + Pyruvate <=> (2S,4S)-4-Hydroxy-2,3,4,5-tetrahydrodipicolinate + H2O (R10147, EC 4.3.3.7). Catalysed by 4-hydroxy-tetrahydrodipicolinate synthase: dapA_1 (PA25_30840), dapA_3 (PA25_33700).
3-Hydroxypimeloyl-CoA <=> 3-Oxopimeloyl-CoA. 3-Hydroxypimeloyl-CoA + NAD+ <=> 3-Oxopimeloyl-CoA + NADH + H+ (R05305, EC 1.1.1.35). Catalysed by 3-hydroxyacyl-CoA dehydrogenase / enoyl-CoA hydratase / 3-hydroxybutyryl-CoA epimerase: fadJ; 3-hydroxyacyl-CoA dehydrogenase / enoyl-CoA hydratase / 3-hydroxybutyryl-CoA epimerase / enoyl-CoA isomerase: fadB.
3-Oxopimeloyl-CoA <=> Glutaryl-CoA. 3-Oxopimeloyl-CoA + CoA <=> Glutaryl-CoA + Acetyl-CoA (R05586, EC 2.3.1.16). Catalysed by acetyl-CoA acyltransferase: fadA, fadI.
Ammonia <=> L-Glutamine. ATP + L-Glutamate + Ammonia <=> ADP + Orthophosphate + L-Glutamine (R00253, EC 6.3.1.2). Catalysed by glutamine synthetase: glnA (PA25_30320).
Urate <=> 5-Hydroxyisourate. Urate + NADH + H+ + Oxygen <=> 5-Hydroxyisourate + NAD+ + H2O (R09514, EC 1.14.13.113). Catalysed by FAD-dependent urate hydroxylase: aba2 (PA25_30890).
Acrylic acid <=> Acrylamide. Acrylic acid + Ammonia <=> Acrylamide + H2O (R05551, EC 3.5.1.4). Catalysed by amidase: gatAX (PA25_39180).
3'-Phosphoadenylyl sulfate <=> Adenylyl sulfate. 3'-Phosphoadenylyl sulfate + H2O <=> Adenylyl sulfate + Orthophosphate (R00508, EC 3.1.3.7). Catalysed by 3'(2'), 5'-bisphosphate nucleotidase: cysQ_1 (PA25_01230), cysQ_2 (PA25_31220).
O-Succinyl-L-homoserine + Hydrogen sulfide <=> L-Homocysteine + Succinate (R01288, EC 2.5.1.48). Catalysed by cystathionine gamma-synthase: metB (PA25_30060).
Thiosulfate <=> Sulfite. Thiosulfate + Cyanide ion <=> Sulfite + Thiocyanate (R01931, EC 2.8.1.1). Catalysed by thiosulfate/3-mercaptopyruvate sulfurtransferase: PA25_28810; thiosulfate sulfurtransferase: glpE (PA25_07640); thiosulfate sulfurtransferase: PA25_01500.
D-Glucose 1-phosphate <=> UDP-glucose. UTP + D-Glucose 1-phosphate <=> Diphosphate + UDP-glucose (R00289, EC 2.7.7.9). Catalysed by UTP--glucose-1-phosphate uridylyltransferase: galU_1 (PA25_10310), galU_2 (PA25_26200).
UDP-glucose <=> UDP-glucuronate. UDP-glucose + H2O + 2 NAD+ <=> UDP-glucuronate + 2 NADH + 2 H+ (R00286, EC 1.1.1.22). Catalysed by UDPglucose 6-dehydrogenase: PA25_03870, PA25_16340.
O-Phospho-L-serine <=> L-Serine. O-Phospho-L-serine + H2O <=> L-Serine + Orthophosphate (R00582, EC 3.1.3.3). Catalysed by phosphoserine phosphatase: serB (PA25_26290).
(R)-Lactate <=> Pyruvate. (R)-Lactate + NAD+ <=> Pyruvate + NADH + H+ (R00704, EC 1.1.1.28). Catalysed by D-lactate dehydrogenase: ldhA (PA25_17260).
Ethanol <=> Acetaldehyde. Ethanol + NAD+ <=> Acetaldehyde + NADH + H+ (R00754, EC 1.1.1.1). Catalysed by S-(hydroxymethyl)glutathione dehydrogenase / alcohol dehydrogenase: frmA.
D-Fructose 1-phosphate <=> Glycerone phosphate. D-Fructose 1-phosphate <=> Glycerone phosphate + D-Glyceraldehyde (R02568, EC 4.1.2.13). Catalysed by fructose-bisphosphate aldolase, class II: fba.
beta-D-Glucose <=> beta-D-Glucose 6-phosphate. ATP + beta-D-Glucose <=> ADP + beta-D-Glucose 6-phosphate (R01600, EC 2.7.1.2). Catalysed by glucokinase: glk (PA25_12540).
alpha-D-Glucose <=> alpha-D-Glucose 6-phosphate. ATP + alpha-D-Glucose <=> ADP + alpha-D-Glucose 6-phosphate (R01786, EC 2.7.1.2). Catalysed by glucokinase: glk.
D-Glucose 1-phosphate <=> alpha-D-Glucose 6-phosphate (R00959, EC 5.4.2.2). Catalysed by phosphoglucomutase: pgm (PA25_15260).
Butanoyl-CoA <=> Crotonoyl-CoA. Butanoyl-CoA + NAD+ <=> Crotonoyl-CoA + NADH + H+ (R01171, EC 1.3.1.44). Catalysed by enoyl-[acyl-carrier protein] reductase / trans-2-enoyl-CoA reductase (NAD+): fabV (PA25_06790).
Pyridoxamine <=> Pyridoxal. Pyridoxamine + H2O + Oxygen <=> Pyridoxal + Ammonia + Hydrogen peroxide (R01710, EC 1.4.3.5). Catalysed by pyridoxamine 5'-phosphate oxidase: pdxH (PA25_26320).
Pyridoxine <=> Pyridoxal. Pyridoxine + Oxygen <=> Pyridoxal + Hydrogen peroxide (R01711, EC 1.4.3.5). Catalysed by pyridoxamine 5'-phosphate oxidase: pdxH.
L-Homoserine <=> O-Phospho-L-homoserine. ATP + L-Homoserine <=> ADP + O-Phospho-L-homoserine (R01771, EC 2.7.1.39). Catalysed by homoserine kinase: thrB (PA25_24280).
O-Phospho-L-homoserine <=> L-Threonine. O-Phospho-L-homoserine + H2O <=> L-Threonine + Orthophosphate (R01466, EC 4.2.3.1). Catalysed by threonine synthase: thrC (PA25_24270).
L-Threonine <=> Glycine. L-Threonine <=> Glycine + Acetaldehyde (R00751, EC 4.1.2.48). Catalysed by threonine aldolase: PA25_36890.
L-Homoserine <=> L-Aspartate 4-semialdehyde. L-Homoserine + NAD+ <=> L-Aspartate 4-semialdehyde + NADH + H+ (R01773, EC 1.1.1.3). Catalysed by bifunctional aspartokinase / homoserine dehydrogenase 1: thrA; bifunctional aspartokinase / homoserine dehydrogenase 2: PA25_12090, metL.
L-Homoserine <=> L-Aspartate 4-semialdehyde. L-Homoserine + NADP+ <=> L-Aspartate 4-semialdehyde + NADPH + H+ (R01775, EC 1.1.1.3). Catalysed by bifunctional aspartokinase / homoserine dehydrogenase 1: thrA; bifunctional aspartokinase / homoserine dehydrogenase 2: PA25_12090, metL.
L-Homoserine <=> O-Succinyl-L-homoserine. Succinyl-CoA + L-Homoserine <=> CoA + O-Succinyl-L-homoserine (R01777, EC 2.3.1.46). Catalysed by homoserine O-succinyltransferase/O-acetyltransferase: metA (PA25_13130).
N-Succinyl-LL-2,6-diaminoheptanedioate <=> LL-2,6-Diaminoheptanedioate. N-Succinyl-LL-2,6-diaminoheptanedioate + H2O <=> Succinate + LL-2,6-Diaminoheptanedioate (R02734, EC 3.5.1.18). Catalysed by succinyl-diaminopimelate desuccinylase: dapE_1 (PA25_08390), dapE_2 (PA25_13560).
LL-2,6-Diaminoheptanedioate <=> meso-2,6-Diaminoheptanedioate (R02735, EC 5.1.1.7). Catalysed by diaminopimelate epimerase: dapF (PA25_00700).
meso-2,6-Diaminoheptanedioate <=> L-Lysine. meso-2,6-Diaminoheptanedioate <=> L-Lysine + CO2 (R00451, EC 4.1.1.20). Catalysed by diaminopimelate decarboxylase: lysA_1 (PA25_00710), lysA_2 (PA25_30860).
3-Hydroxy-3-(4-methylpent-3-en-1-yl)glutaryl-CoA <=> 7-Methyl-3-oxo-6-octenoyl-CoA. 3-Hydroxy-3-(4-methylpent-3-en-1-yl)glutaryl-CoA <=> 7-Methyl-3-oxo-6-octenoyl-CoA + Acetate (R08090, EC 4.1.3.4). Catalysed by hydroxymethylglutaryl-CoA lyase: PA25_14300.
7-Methyl-3-oxo-6-octenoyl-CoA <=> 5-Methylhex-4-enoyl-CoA + Acetyl-CoA. 7-Methyl-3-oxo-6-octenoyl-CoA + CoA <=> 5-Methylhex-4-enoyl-CoA + Acetyl-CoA (R08091, EC 2.3.1.16). Catalysed by acetyl-CoA acyltransferase: fadA, fadI.
(2E)-5-Methylhexa-2,4-dienoyl-CoA <=> 3-Hydroxy-5-methylhex-4-enoyl-CoA. (2E)-5-Methylhexa-2,4-dienoyl-CoA + H2O <=> 3-Hydroxy-5-methylhex-4-enoyl-CoA (R08093, EC 4.2.1.17). Catalysed by 3-hydroxyacyl-CoA dehydrogenase / enoyl-CoA hydratase / 3-hydroxybutyryl-CoA epimerase: fadJ; 3-hydroxyacyl-CoA dehydrogenase / enoyl-CoA hydratase / 3-hydroxybutyryl-CoA epimerase / enoyl-CoA isomerase: fadB.
3-Hydroxy-5-methylhex-4-enoyl-CoA <=> 5-Methyl-3-oxo-4-hexenoyl-CoA. 3-Hydroxy-5-methylhex-4-enoyl-CoA + NAD+ <=> 5-Methyl-3-oxo-4-hexenoyl-CoA + NADH + H+ (R08094, EC 1.1.1.35). Catalysed by 3-hydroxyacyl-CoA dehydrogenase / enoyl-CoA hydratase / 3-hydroxybutyryl-CoA epimerase: fadJ; 3-hydroxyacyl-CoA dehydrogenase / enoyl-CoA hydratase / 3-hydroxybutyryl-CoA epimerase / enoyl-CoA isomerase: fadB.
5-Methyl-3-oxo-4-hexenoyl-CoA <=> 3-Methylcrotonyl-CoA. 5-Methyl-3-oxo-4-hexenoyl-CoA + CoA <=> 3-Methylcrotonyl-CoA + Acetyl-CoA (R08095, EC 2.3.1.16). Catalysed by acetyl-CoA acyltransferase: fadA, fadI.
O-Phospho-L-serine <=> 3-Phosphonooxypyruvate. O-Phospho-L-serine + 2-Oxoglutarate <=> 3-Phosphonooxypyruvate + L-Glutamate (R04173, EC 2.6.1.52). Catalysed by phosphoserine aminotransferase: serC (PA25_16970).
2,3,4,5-Tetrahydrodipicolinate <=> (2S,4S)-4-Hydroxy-2,3,4,5-tetrahydrodipicolinate. 2,3,4,5-Tetrahydrodipicolinate + NAD+ + H2O <=> (2S,4S)-4-Hydroxy-2,3,4,5-tetrahydrodipicolinate + NADH + H+ (R04198, EC 1.17.1.8). Catalysed by 4-hydroxy-tetrahydrodipicolinate reductase: dapB (PA25_20570).
2,3,4,5-Tetrahydrodipicolinate <=> (2S,4S)-4-Hydroxy-2,3,4,5-tetrahydrodipicolinate. 2,3,4,5-Tetrahydrodipicolinate + NADP+ + H2O <=> (2S,4S)-4-Hydroxy-2,3,4,5-tetrahydrodipicolinate + NADPH + H+ (R04199, EC 1.17.1.8). Catalysed by 4-hydroxy-tetrahydrodipicolinate reductase: dapB.
2,3,4,5-Tetrahydrodipicolinate <=> N-Succinyl-2-L-amino-6-oxoheptanedioate. Succinyl-CoA + 2,3,4,5-Tetrahydrodipicolinate + H2O <=> CoA + N-Succinyl-2-L-amino-6-oxoheptanedioate (R04365, EC 2.3.1.117). Catalysed by 2,3,4,5-tetrahydropyridine-2,6-dicarboxylate N-succinyltransferase: dapD_1 (PA25_22770), dapD_2 (PA25_30850).
N-Succinyl-LL-2,6-diaminoheptanedioate <=> N-Succinyl-2-L-amino-6-oxoheptanedioate. N-Succinyl-LL-2,6-diaminoheptanedioate + 2-Oxoglutarate <=> N-Succinyl-2-L-amino-6-oxoheptanedioate + L-Glutamate (R04475, EC 2.6.1.17). Catalysed by acetylornithine/N-succinyldiaminopimelate aminotransferase: argD_1 (PA25_29870), argD_2 (PA25_32430).
trans-3-Chloro-2-propene-1-ol <=> trans-3-Chloroallyl aldehyde. trans-3-Chloro-2-propene-1-ol + NAD+ <=> trans-3-Chloroallyl aldehyde + NADH + H+ (R05233, EC 1.1.1.1). Catalysed by S-(hydroxymethyl)glutathione dehydrogenase / alcohol dehydrogenase: frmA.
cis-3-Chloro-2-propene-1-ol <=> cis-3-Chloroallyl aldehyde. cis-3-Chloro-2-propene-1-ol + NAD+ <=> cis-3-Chloroallyl aldehyde + NADH + H+ (R05234, EC 1.1.1.1). Catalysed by S-(hydroxymethyl)glutathione dehydrogenase / alcohol dehydrogenase: frmA.
Benzoylacetyl-CoA <=> Benzoyl-CoA. Benzoylacetyl-CoA + CoA <=> Benzoyl-CoA + Acetyl-CoA (R05506, EC 2.3.1.16). Catalysed by acetyl-CoA acyltransferase: fadA, fadI.
1-Hydroxymethylnaphthalene <=> 1-Naphthaldehyde. 1-Hydroxymethylnaphthalene + NAD+ <=> 1-Naphthaldehyde + NADH + H+ (R06917, EC 1.1.1.1). Catalysed by S-(hydroxymethyl)glutathione dehydrogenase / alcohol dehydrogenase: frmA.
(2-Naphthyl)methanol <=> 2-Naphthaldehyde. (2-Naphthyl)methanol + NAD+ <=> 2-Naphthaldehyde + NADH + H+ (R06927, EC 1.1.1.1). Catalysed by S-(hydroxymethyl)glutathione dehydrogenase / alcohol dehydrogenase: frmA.
2-Phenylacetamide <=> Phenylacetic acid. 2-Phenylacetamide + H2O <=> Phenylacetic acid + Ammonia (R02540, EC 3.5.1.4). Catalysed by amidase: gatAX.
Benzamide <=> Benzoate. Benzamide + H2O <=> Benzoate + Ammonia (R05590, EC 3.5.1.4). Catalysed by amidase: gatAX.
Trinitrotoluene <=> 4-Hydroxylamino-2,6-dinitrotoluene. Trinitrotoluene + 2 NADPH + 2 H+ <=> 4-Hydroxylamino-2,6-dinitrotoluene + 2 NADP+ + H2O (R08014, EC 1.-.-.-). Catalysed by N-ethylmaleimide reductase: sye4 (PA25_19650).
Trinitrotoluene <=> 4-Hydroxylamino-2,6-dinitrotoluene. Trinitrotoluene + 2 NADH + 2 H+ <=> 4-Hydroxylamino-2,6-dinitrotoluene + 2 NAD+ + H2O (R08017, EC 1.-.-.-). Catalysed by N-ethylmaleimide reductase: sye4.
Trinitrotoluene <=> 2-Hydroxylamino-4,6-dinitrotoluene. Trinitrotoluene + 2 NADH + 2 H+ <=> 2-Hydroxylamino-4,6-dinitrotoluene + 2 NAD+ + H2O (R08042, EC 1.-.-.-). Catalysed by N-ethylmaleimide reductase: sye4.
3,24-Dioxocholest-4-en-26-oyl-CoA <=> 3-Oxochol-4-en-24-oyl-CoA. 3,24-Dioxocholest-4-en-26-oyl-CoA + CoA <=> 3-Oxochol-4-en-24-oyl-CoA + Propanoyl-CoA (R13467, EC 2.3.1.16). Catalysed by acetyl-CoA acyltransferase: fadA, fadI.
3,22-Dioxochol-4-en-24-oyl-CoA <=> 3-Oxopregnene-20-carboxyl-CoA. 3,22-Dioxochol-4-en-24-oyl-CoA + CoA <=> 3-Oxopregnene-20-carboxyl-CoA + Acetyl-CoA (R13471, EC 2.3.1.16). Catalysed by acetyl-CoA acyltransferase: fadA, fadI.
3-[(3aS,4S,5R,7aS)-5-Hydroxy-7a-methyl-1-oxooctahydro-1H-inden-4-yl]-3-oxopropanoyl-CoA <=> (3aS,4S,5R,7aS)-5-Hydroxy-7a-methyl-1-oxooctahydro-1H-indene-4-carboxyl-CoA + Acetyl-CoA. 3-[(3aS,4S,5R,7aS)-5-Hydroxy-7a-methyl-1-oxooctahydro-1H-inden-4-yl]-3-oxopropanoyl-CoA + CoA <=> (3aS,4S,5R,7aS)-5-Hydroxy-7a-methyl-1-oxooctahydro-1H-indene-4-carboxyl-CoA + Acetyl-CoA (R13479, EC 2.3.1.16). Catalysed by acetyl-CoA acyltransferase: fadA, fadI.
9-Carboxy-6-methyl-3,7-dioxononanoyl-CoA <=> 7-Carboxy-4-methyl-5-oxoheptanoyl-CoA. 9-Carboxy-6-methyl-3,7-dioxononanoyl-CoA + CoA <=> 7-Carboxy-4-methyl-5-oxoheptanoyl-CoA + Acetyl-CoA (R13483, EC 2.3.1.16). Catalysed by acetyl-CoA acyltransferase: fadA, fadI.

## Other genes on the map
fdx (PA25_05550): ferredoxin, 2Fe-2S type, ISC system [K04755]

## Modules complete in this genome
Pentose phosphate pathway (Pentose phosphate cycle) (M00004)
Pentose phosphate pathway, oxidative phase, glucose-6P => ribulose-5P (M00006)
Pentose phosphate pathway, non-oxidative phase, fructose-6P => ribose-5P (M00007)
Entner-Doudoroff pathway, glucose-6P => glyceraldehyde-3P + pyruvate (M00008)
Assimilatory sulfate reduction, sulfate => H2S (M00176)
Phosphate acetyltransferase-acetate kinase pathway, acetyl-CoA => acetate (M00579)
CAM (Crassulacean acid metabolism), dark (M00168)
Methylcitrate cycle (M00982)

## Related pathways
Glycolysis / Gluconeogenesis; Citrate cycle (TCA cycle); Pentose phosphate pathway; Fructose and mannose metabolism; Ascorbate and aldarate metabolism; Purine metabolism; Glycine, serine and threonine metabolism; Lysine biosynthesis; Lysine degradation; Tyrosine metabolism; Phenylalanine metabolism; Benzoate degradation; Inositol phosphate metabolism; Pyruvate metabolism; Chloroalkane and chloroalkene degradation; Naphthalene degradation; Aminobenzoate degradation; Glyoxylate and dicarboxylate metabolism; Nitrotoluene degradation; Styrene degradation; Methane metabolism; Vitamin B6 metabolism; Nicotinate and nicotinamide metabolism; Pinene, camphor and geraniol degradation; Nitrogen metabolism; Sulfur metabolism; Caprolactam degradation
